Prevotella ruminicola (ewi-byte/CowmunityModel): Exchange and demand reactions
Organism: an organism or community that the file does not name
91 reactions.

Boundary reactions, extracellular_0, both ways: H2O; O2; Phosphate; CO2; NH3; L-Glutamate; D-Glucose; Heme; Acetate; Mn2+; Zn2+; Succinate; L-Lysine; L-Aspartate; Formate; Sulfate; L-Arginine; Cu2+; L-Methionine; Ca2+; H+; Nitrite; Uracil; Cl-; BIOT; Fumarate; Oxidized glutathione; N-Acetyl-D-glucosamine; L-Proline; L-Malate; L-Asparagine; Co2+; Xylose; L-Lactate; Aminoethanol; Glucuronate; Adenosine; Thymidine; K+; L-Arabinose; HYXN; Inosine; Uridine; Mg; Spermidine; H2S2O3; Deoxyguanosine; D-Galacturonate; Thiamin; XAN; Guanosine; Cytidine; Folate; L-Rhamnose; Deoxyuridine; Vitamin B12r; Deoxyadenosine; Hg2+; Valerate; Cbl; Deoxycytidine; Thiamine phosphate; Na+; Cd2+; ocdca; Dulcose; Deoxyinosine; Cobinamide; Vitamin B12; Myristic acid; Pb; 4-5-dihydroxy-2-3-pentanedione; Fe2+; fe3; Biomass; Ala-Leu; gly-pro-L; chromate; Cellulose; octadecenoate; glycogen(n-1); Maltoheptaose; (R)-2-Oxo-3-methylpentanoate; M_2_Keto_isovalerate; H2; L-Alanine; L-Leucine; Glycine.
Boundary reactions, extracellular_0, leaves the system: Propionate; hypothetical protein[e0].
Boundary reactions, cytosol_0, both ways: Oligosaccharides with 4-deoxy-alpha-D-gluc-4-enuronosyl group.